Urea cycle in Escherichia coli NE1487
Subsystem of AGORA2 Escherichia coli NE1487, a genome-scale metabolic model of Escherichia coli NE1487, version 2.01. It holds 9 reactions and 19 genes.

- Acetyl-CoA + L-glutamate => N-acetyl-L-glutamate(2-) + Coenzyme A + proton in the cytosol. N-acetylglutamate synthase (EC 2.3.1.1), encoded by 1005485.3.3909_1.peg. MetaNetX MNXR30582.
- N(2)-acetyl-L-ornithine + Water <=> Acetate + Ornithine in the cytosol. Acetylornithine deacetylase, reversible (EC 3.5.1.14, 3.5.1.16), encoded by 1005485.3.2183.peg or 1005485.3.2679_10.peg or 1005485.3.3742.peg or 1005485.3.4470.peg. MetaNetX MNXR30607.
- L-arginine + Glycine <=> guanidinoacetic acid + Ornithine in the cytosol. Glycine Amidinotransferase, Cytosolic (EC 2.1.4.1), encoded by BF01_RS19685 or BF01_RS01385 or BF01_RS08755 or BF01_RS24160. MetaNetX MNXR100312.
- Carbamoyl phosphate + Ornithine <=> L-citrulline + proton + hydrogenphosphate in the cytosol. ornithine carbamoyltransferase (EC 2.1.3.3), encoded by 1005485.3.91_21.peg. MetaNetX MNXR51003.
- proton + Ornithine => Carbon dioxide + Putrescine in the cytosol. Ornithine Decarboxylase (EC 4.1.1.17), encoded by (BF01_RS06340 or WP_000839815.1 or BF01_RS20610 or WP_001292415.1) or (WP_001120698.1 or BF01_RS07020). Rhea 22967; KEGG R00670; MetaNetX MNXR102209.
- S-Adenosylmethioninamine + Putrescine => 5-Methylthioadenosine + proton + Spermidine in the cytosol. Spermidine Synthase (EC 2.5.1.16), encoded by BF01_RS23620. KEGG R01920; MetaNetX MNXR95860.
- 2-acetamido-5-oxopentanoate + Nicotinamide adenine dinucleotide phosphate + hydrogenphosphate <=> N-acetyl-L-gamma-glutamyl phosphate(3-) + proton + Nicotinamide adenine dinucleotide phosphate - reduced in the cytosol. N-acetyl-g-glutamyl-phosphate reductase (EC 1.2.1.38), encoded by 1005485.3.5189.peg. MetaNetX MNXR571.
- L-Glutamate 5-semialdehyde => 1-Pyrroline-5-carboxylate + Water + proton in the cytosol. L-Glutamate 5-Semialdehyde Dehydratase (Spontaneous), no gene assigned. Rhea 28237; KEGG R03314; MetaNetX MNXR99897.
- L-glutamine + Pyruvate => 2-oxoglutaramate + L-alanine in the cytosol. L-Glutamine:Pyruvate Aminotransferase (EC 2.6.1.15), encoded by WP_000069223.1. KEGG R00576; MetaNetX MNXR105309.

Genes: 1005485.3.3909_1.peg, 1005485.3.2183.peg, 1005485.3.2679_10.peg, 1005485.3.3742.peg, 1005485.3.4470.peg, 1005485.3.5189.peg, BF01_RS19685, BF01_RS01385, BF01_RS08755, BF01_RS24160, 1005485.3.91_21.peg, BF01_RS06340, WP_000839815.1, BF01_RS20610, WP_001292415.1, WP_001120698.1, BF01_RS07020, BF01_RS23620, WP_000069223.1